halo_keggmodel_10 (Halo-GEM): Nitrogen metabolism
Organism: an organism that the file does not name
15 reactions and 23 genes.

reaction | equation | compartment | EC | gene rule | PMID
R00093: L-glutamate:NAD+ oxidoreductase (transaminating) | NAD+ + 2 L-Glutamate ⇌ NADH + 2-Oxoglutarate + L-Glutamine + H+ | system | 1.4.1.14 | g2686 or g2687 or g2685 | -
R00021: L-glutamate:ferredoxin oxidoreductase (transaminating) | 2 L-Glutamate + 2 Oxidized ferredoxin ⇌ 2-Oxoglutarate + L-Glutamine + 2 H+ + 2 Reduced ferredoxin | system | 1.4.7.1 | g2686 or g2685 | -
R00114: L-Glutamate:NADP+ oxidoreductase (transaminating) | NADP+ + 2 L-Glutamate ⇌ NADPH + 2-Oxoglutarate + L-Glutamine + H+ | system | 1.4.1.13 | g2686 or g2687 or g2685 | -
R00243: L-glutamate:NAD+ oxidoreductase (deaminating) | H2O + NAD+ + L-Glutamate ⇌ NADH + Ammonia + 2-Oxoglutarate + H+ | system | 1.4.1.2, 1.4.1.3 | g2828 or g3092 | -
R00248: L-Glutamate:NADP+ oxidoreductase (deaminating) | H2O + NADP+ + L-Glutamate ⇌ NADPH + Ammonia + 2-Oxoglutarate + H+ | system | 1.4.1.3, 1.4.1.4, 1.4.1.13 | g2686 or g2687 or g2828 or g0536 or g2685 | -
R00791: nitrite:ferredoxin oxidoreductase | H2O + Nitrite + 2 Oxidized ferredoxin ⇌ 2 Reduced ferredoxin + Nitrate | system | 1.7.7.2 | g2846 | -
R05185: reduced ferredoxin:dinitrogen oxidoreductase (ATP-hydrolysing) | 16 H2O + 16 ATP + 8 H+ + 8 Reduced ferredoxin + Nitrogen ⇌ 16 ADP + 16 Orthophosphate + 2 Ammonia + 8 Oxidized ferredoxin + Hydrogen | system | 1.18.6.1 | g1896 | -
R00798: nitrite:acceptor oxidoreductase | H2O + Acceptor + Nitrite ⇌ Reduced acceptor + Nitrate | system | 1.7.99.- | g2846 or g0148 or g0147 or g0145 | -
R09497: nitrite:quinone oxidoreductase | Nitrate + Hydroquinone (C15603) ⇌ H2O + Nitrite + Quinone | system | 1.7.5.1 | g0148 or g0147 or g0145 | -
R00787: ammonia:NAD+ oxidoreductase | 2 H2O + 3 NAD+ + Ammonia ⇌ 3 NADH + 3 H+ + Nitrite | system | 1.7.1.4, 1.7.1.15 | g2843 or g2844 or g2842 | -
R05712: ammonia:ferricytochrome-c oxidoreductase | 2 H2O + Ammonia + 6 Ferricytochrome c ⇌ 6 H+ + Nitrite + 6 Ferrocytochrome c | system | 1.7.2.2 | g2713 | -
R00294: nitrous-oxide:ferricytochrome-c oxidoreductase | 2 H+ + 2 Ferrocytochrome c + 2 Nitric oxide ⇌ H2O + 2 Ferricytochrome c + Nitrous oxide | system | 1.7.2.5 | g1108 or g3528 or g3082 or g1285 or g1319 | -
R01395: ATP:carbamate phosphotransferase | ADP + Carbamoyl phosphate → ATP + Carbamate | system | 2.7.2.2, 6.3.5.5 | g2283 or g2282 | -
R07316: carbamate hydro-lyase | Carbamate → CO2 + Ammonia | system | 3.5.1.110, 4.2.1.104 | - | -
R10092: carbonate hydro-lyase (carbon-dioxide-forming) | H2O + CO2 → H+ + HCO3- | system | 4.2.1.1 | g3877 | -

Genes: g2686, g2685, g2687, g2828, g3092, g0536, g1108, g3528, g3082, g1285, g1319, g2843, g2844, g2842, g2846, g0148, g0147, g0145, g2283, g2282, g1896, g2713, g3877